modelKMX_Humantransferin (edkerk/pcSecYeastSpecies): Exchange and demand reactions (part 3 of 7)
Organism: an organism or community that the file does not name
10906 reactions.

Boundary reactions, cytoplasm, leaves the system: r 1316 1 fwd complex; r 1316 1 rvs complex; r 1316 2 fwd complex; r 1316 2 rvs complex; r 1317 1 fwd complex; r 1317 1 rvs complex; r 1317 2 fwd complex; r 1317 2 rvs complex; r 1318 1 complex; r 1318 10 complex; r 1318 11 complex; r 1318 12 complex; r 1318 13 complex; r 1318 14 complex; r 1318 15 complex; r 1318 16 complex; r 1318 17 complex; r 1318 18 complex; r 1318 19 complex; r 1318 2 complex; r 1318 20 complex; r 1318 21 complex; r 1318 22 complex; r 1318 23 complex; r 1318 24 complex; r 1318 25 complex; r 1318 26 complex; r 1318 27 complex; r 1318 28 complex; r 1318 29 complex; r 1318 3 complex; r 1318 4 complex; r 1318 5 complex; r 1318 6 complex; r 1318 7 complex; r 1318 8 complex; r 1318 9 complex; r 1319 10 fwd complex; r 1319 10 rvs complex; r 1319 11 fwd complex; r 1319 11 rvs complex; r 1319 12 fwd complex; r 1319 12 rvs complex; r 1319 13 fwd complex; r 1319 13 rvs complex; r 1319 14 fwd complex; r 1319 14 rvs complex; r 1319 15 fwd complex; r 1319 15 rvs complex; r 1319 16 fwd complex; r 1319 16 rvs complex; r 1319 17 fwd complex; r 1319 17 rvs complex; r 1319 18 fwd complex; r 1319 18 rvs complex; r 1319 19 fwd complex; r 1319 19 rvs complex; r 1319 1 fwd complex; r 1319 1 rvs complex; r 1319 20 fwd complex; r 1319 20 rvs complex; r 1319 21 fwd complex; r 1319 21 rvs complex; r 1319 22 fwd complex; r 1319 22 rvs complex; r 1319 23 fwd complex; r 1319 23 rvs complex; r 1319 24 fwd complex; r 1319 24 rvs complex; r 1319 25 fwd complex; r 1319 25 rvs complex; r 1319 26 fwd complex; r 1319 26 rvs complex; r 1319 27 fwd complex; r 1319 27 rvs complex; r 1319 28 fwd complex; r 1319 28 rvs complex; r 1319 29 fwd complex; r 1319 29 rvs complex; r 1319 2 fwd complex; r 1319 2 rvs complex; r 1319 3 fwd complex; r 1319 3 rvs complex; r 1319 4 fwd complex; r 1319 4 rvs complex; r 1319 5 fwd complex; r 1319 5 rvs complex; r 1319 6 fwd complex; r 1319 6 rvs complex; r 1319 7 fwd complex; r 1319 7 rvs complex; r 1319 8 fwd complex; r 1319 8 rvs complex; r 1319 9 fwd complex; r 1319 9 rvs complex; r 1320 1 complex; r 1320 2 complex; r 1320 3 complex; r 1320 4 complex; r 1320 5 complex; r 1320 6 complex; r 1321 10 fwd complex; r 1321 10 rvs complex; r 1321 11 fwd complex; r 1321 11 rvs complex; r 1321 12 fwd complex; r 1321 12 rvs complex; r 1321 13 fwd complex; r 1321 13 rvs complex; r 1321 14 fwd complex; r 1321 14 rvs complex; r 1321 15 fwd complex; r 1321 15 rvs complex; r 1321 16 fwd complex; r 1321 16 rvs complex; r 1321 17 fwd complex; r 1321 17 rvs complex; r 1321 18 fwd complex; r 1321 18 rvs complex; r 1321 19 fwd complex; r 1321 19 rvs complex; r 1321 1 fwd complex; r 1321 1 rvs complex; r 1321 20 fwd complex; r 1321 20 rvs complex; r 1321 21 fwd complex; r 1321 21 rvs complex; r 1321 22 fwd complex; r 1321 22 rvs complex; r 1321 23 fwd complex; r 1321 23 rvs complex; r 1321 24 fwd complex; r 1321 24 rvs complex; r 1321 25 fwd complex; r 1321 25 rvs complex; r 1321 2 fwd complex; r 1321 2 rvs complex; r 1321 3 fwd complex; r 1321 3 rvs complex; r 1321 4 fwd complex; r 1321 4 rvs complex; r 1321 5 fwd complex; r 1321 5 rvs complex; r 1321 6 fwd complex; r 1321 6 rvs complex; r 1321 7 fwd complex; r 1321 7 rvs complex; r 1321 8 fwd complex; r 1321 8 rvs complex; r 1321 9 fwd complex.

Boundary reactions, cytoplasm, leaves the system: r 1321 9 rvs complex; r 1322 1 complex; r 1322 10 complex; r 1322 11 complex; r 1322 12 complex; r 1322 13 complex; r 1322 14 complex; r 1322 15 complex; r 1322 2 complex; r 1322 3 complex; r 1322 4 complex; r 1322 5 complex; r 1322 6 complex; r 1322 7 complex; r 1322 8 complex; r 1322 9 complex; r 1323 10 fwd complex; r 1323 10 rvs complex; r 1323 11 fwd complex; r 1323 11 rvs complex; r 1323 12 fwd complex; r 1323 12 rvs complex; r 1323 13 fwd complex; r 1323 13 rvs complex; r 1323 14 fwd complex; r 1323 14 rvs complex; r 1323 15 fwd complex; r 1323 15 rvs complex; r 1323 16 fwd complex; r 1323 16 rvs complex; r 1323 17 fwd complex; r 1323 17 rvs complex; r 1323 18 fwd complex; r 1323 18 rvs complex; r 1323 19 fwd complex; r 1323 19 rvs complex; r 1323 1 fwd complex; r 1323 1 rvs complex; r 1323 20 fwd complex; r 1323 20 rvs complex; r 1323 21 fwd complex; r 1323 21 rvs complex; r 1323 22 fwd complex; r 1323 22 rvs complex; r 1323 23 fwd complex; r 1323 23 rvs complex; r 1323 24 fwd complex; r 1323 24 rvs complex; r 1323 25 fwd complex; r 1323 25 rvs complex; r 1323 2 fwd complex; r 1323 2 rvs complex; r 1323 3 fwd complex; r 1323 3 rvs complex; r 1323 4 fwd complex; r 1323 4 rvs complex; r 1323 5 fwd complex; r 1323 5 rvs complex; r 1323 6 fwd complex; r 1323 6 rvs complex; r 1323 7 fwd complex; r 1323 7 rvs complex; r 1323 8 fwd complex; r 1323 8 rvs complex; r 1323 9 fwd complex; r 1323 9 rvs complex; r 1324 10 fwd complex; r 1324 10 rvs complex; r 1324 11 fwd complex; r 1324 11 rvs complex; r 1324 12 fwd complex; r 1324 12 rvs complex; r 1324 13 fwd complex; r 1324 13 rvs complex; r 1324 14 fwd complex; r 1324 14 rvs complex; r 1324 15 fwd complex; r 1324 15 rvs complex; r 1324 16 fwd complex; r 1324 16 rvs complex; r 1324 17 fwd complex; r 1324 17 rvs complex; r 1324 18 fwd complex; r 1324 18 rvs complex; r 1324 19 fwd complex; r 1324 19 rvs complex; r 1324 1 fwd complex; r 1324 1 rvs complex; r 1324 20 fwd complex; r 1324 20 rvs complex; r 1324 21 fwd complex; r 1324 21 rvs complex; r 1324 22 fwd complex; r 1324 22 rvs complex; r 1324 23 fwd complex; r 1324 23 rvs complex; r 1324 24 fwd complex; r 1324 24 rvs complex; r 1324 25 fwd complex; r 1324 25 rvs complex; r 1324 2 fwd complex; r 1324 2 rvs complex; r 1324 3 fwd complex; r 1324 3 rvs complex; r 1324 4 fwd complex; r 1324 4 rvs complex; r 1324 5 fwd complex; r 1324 5 rvs complex; r 1324 6 fwd complex; r 1324 6 rvs complex; r 1324 7 fwd complex; r 1324 7 rvs complex; r 1324 8 fwd complex; r 1324 8 rvs complex; r 1324 9 fwd complex; r 1324 9 rvs complex; r 1325 complex; r 1326 10 fwd complex; r 1326 10 rvs complex; r 1326 11 fwd complex; r 1326 11 rvs complex; r 1326 12 fwd complex; r 1326 12 rvs complex; r 1326 13 fwd complex; r 1326 13 rvs complex; r 1326 14 fwd complex; r 1326 14 rvs complex; r 1326 15 fwd complex; r 1326 15 rvs complex; r 1326 1 fwd complex; r 1326 1 rvs complex; r 1326 2 fwd complex; r 1326 2 rvs complex; r 1326 3 fwd complex; r 1326 3 rvs complex; r 1326 4 fwd complex; r 1326 4 rvs complex; r 1326 5 fwd complex; r 1326 5 rvs complex; r 1326 6 fwd complex; r 1326 6 rvs complex; r 1326 7 fwd complex; r 1326 7 rvs complex; r 1326 8 fwd complex; r 1326 8 rvs complex; r 1326 9 fwd complex; r 1326 9 rvs complex; r 1327 1 complex; r 1327 10 complex; r 1327 11 complex.

Boundary reactions, cytoplasm, leaves the system: r 1327 12 complex; r 1327 13 complex; r 1327 14 complex; r 1327 15 complex; r 1327 16 complex; r 1327 17 complex; r 1327 18 complex; r 1327 19 complex; r 1327 2 complex; r 1327 20 complex; r 1327 21 complex; r 1327 22 complex; r 1327 23 complex; r 1327 24 complex; r 1327 25 complex; r 1327 26 complex; r 1327 27 complex; r 1327 28 complex; r 1327 29 complex; r 1327 3 complex; r 1327 4 complex; r 1327 5 complex; r 1327 6 complex; r 1327 7 complex; r 1327 8 complex; r 1327 9 complex; r 1328 complex; r 1329 1 complex; r 1329 2 complex; r 1329 3 complex; r 1329 4 complex; r 1329 5 complex; r 1329 6 complex; r 1330 1 complex; r 1330 10 complex; r 1330 11 complex; r 1330 12 complex; r 1330 13 complex; r 1330 14 complex; r 1330 15 complex; r 1330 16 complex; r 1330 17 complex; r 1330 18 complex; r 1330 19 complex; r 1330 2 complex; r 1330 20 complex; r 1330 21 complex; r 1330 22 complex; r 1330 23 complex; r 1330 24 complex; r 1330 25 complex; r 1330 26 complex; r 1330 27 complex; r 1330 28 complex; r 1330 29 complex; r 1330 3 complex; r 1330 4 complex; r 1330 5 complex; r 1330 6 complex; r 1330 7 complex; r 1330 8 complex; r 1330 9 complex; r 1331 10 fwd complex; r 1331 10 rvs complex; r 1331 11 fwd complex; r 1331 11 rvs complex; r 1331 12 fwd complex; r 1331 12 rvs complex; r 1331 13 fwd complex; r 1331 13 rvs complex; r 1331 14 fwd complex; r 1331 14 rvs complex; r 1331 15 fwd complex; r 1331 15 rvs complex; r 1331 16 fwd complex; r 1331 16 rvs complex; r 1331 17 fwd complex; r 1331 17 rvs complex; r 1331 18 fwd complex; r 1331 18 rvs complex; r 1331 19 fwd complex; r 1331 19 rvs complex; r 1331 1 fwd complex; r 1331 1 rvs complex; r 1331 20 fwd complex; r 1331 20 rvs complex; r 1331 21 fwd complex; r 1331 21 rvs complex; r 1331 22 fwd complex; r 1331 22 rvs complex; r 1331 23 fwd complex; r 1331 23 rvs complex; r 1331 24 fwd complex; r 1331 24 rvs complex; r 1331 25 fwd complex; r 1331 25 rvs complex; r 1331 2 fwd complex; r 1331 2 rvs complex; r 1331 3 fwd complex; r 1331 3 rvs complex; r 1331 4 fwd complex; r 1331 4 rvs complex; r 1331 5 fwd complex; r 1331 5 rvs complex; r 1331 6 fwd complex; r 1331 6 rvs complex; r 1331 7 fwd complex; r 1331 7 rvs complex; r 1331 8 fwd complex; r 1331 8 rvs complex; r 1331 9 fwd complex; r 1331 9 rvs complex; r 1332 1 complex; r 1332 10 complex; r 1332 11 complex; r 1332 12 complex; r 1332 13 complex; r 1332 14 complex; r 1332 15 complex; r 1332 16 complex; r 1332 17 complex; r 1332 18 complex; r 1332 19 complex; r 1332 2 complex; r 1332 20 complex; r 1332 21 complex; r 1332 22 complex; r 1332 23 complex; r 1332 24 complex; r 1332 3 complex; r 1332 4 complex; r 1332 5 complex; r 1332 6 complex; r 1332 7 complex; r 1332 8 complex; r 1332 9 complex; r 1333 1 complex; r 1333 2 complex; r 1334 10 fwd complex; r 1334 10 rvs complex; r 1334 11 fwd complex; r 1334 11 rvs complex; r 1334 12 fwd complex; r 1334 12 rvs complex; r 1334 13 fwd complex; r 1334 13 rvs complex; r 1334 14 fwd complex; r 1334 14 rvs complex; r 1334 15 fwd complex; r 1334 15 rvs complex.

Boundary reactions, cytoplasm, leaves the system: r 1334 16 fwd complex; r 1334 16 rvs complex; r 1334 17 fwd complex; r 1334 17 rvs complex; r 1334 18 fwd complex; r 1334 18 rvs complex; r 1334 19 fwd complex; r 1334 19 rvs complex; r 1334 1 fwd complex; r 1334 1 rvs complex; r 1334 20 fwd complex; r 1334 20 rvs complex; r 1334 21 fwd complex; r 1334 21 rvs complex; r 1334 22 fwd complex; r 1334 22 rvs complex; r 1334 23 fwd complex; r 1334 23 rvs complex; r 1334 24 fwd complex; r 1334 24 rvs complex; r 1334 25 fwd complex; r 1334 25 rvs complex; r 1334 2 fwd complex; r 1334 2 rvs complex; r 1334 3 fwd complex; r 1334 3 rvs complex; r 1334 4 fwd complex; r 1334 4 rvs complex; r 1334 5 fwd complex; r 1334 5 rvs complex; r 1334 6 fwd complex; r 1334 6 rvs complex; r 1334 7 fwd complex; r 1334 7 rvs complex; r 1334 8 fwd complex; r 1334 8 rvs complex; r 1334 9 fwd complex; r 1334 9 rvs complex; r 1335 10 fwd complex; r 1335 10 rvs complex; r 1335 11 fwd complex; r 1335 11 rvs complex; r 1335 12 fwd complex; r 1335 12 rvs complex; r 1335 13 fwd complex; r 1335 13 rvs complex; r 1335 14 fwd complex; r 1335 14 rvs complex; r 1335 15 fwd complex; r 1335 15 rvs complex; r 1335 16 fwd complex; r 1335 16 rvs complex; r 1335 17 fwd complex; r 1335 17 rvs complex; r 1335 18 fwd complex; r 1335 18 rvs complex; r 1335 19 fwd complex; r 1335 19 rvs complex; r 1335 1 fwd complex; r 1335 1 rvs complex; r 1335 20 fwd complex; r 1335 20 rvs complex; r 1335 21 fwd complex; r 1335 21 rvs complex; r 1335 22 fwd complex; r 1335 22 rvs complex; r 1335 23 fwd complex; r 1335 23 rvs complex; r 1335 24 fwd complex; r 1335 24 rvs complex; r 1335 25 fwd complex; r 1335 25 rvs complex; r 1335 2 fwd complex; r 1335 2 rvs complex; r 1335 3 fwd complex; r 1335 3 rvs complex; r 1335 4 fwd complex; r 1335 4 rvs complex; r 1335 5 fwd complex; r 1335 5 rvs complex; r 1335 6 fwd complex; r 1335 6 rvs complex; r 1335 7 fwd complex; r 1335 7 rvs complex; r 1335 8 fwd complex; r 1335 8 rvs complex; r 1335 9 fwd complex; r 1335 9 rvs complex; r 1336 10 fwd complex; r 1336 10 rvs complex; r 1336 11 fwd complex; r 1336 11 rvs complex; r 1336 12 fwd complex; r 1336 12 rvs complex; r 1336 13 fwd complex; r 1336 13 rvs complex; r 1336 14 fwd complex; r 1336 14 rvs complex; r 1336 15 fwd complex; r 1336 15 rvs complex; r 1336 16 fwd complex; r 1336 16 rvs complex; r 1336 17 fwd complex; r 1336 17 rvs complex; r 1336 18 fwd complex; r 1336 18 rvs complex; r 1336 19 fwd complex; r 1336 19 rvs complex; r 1336 1 fwd complex; r 1336 1 rvs complex; r 1336 20 fwd complex; r 1336 20 rvs complex; r 1336 21 fwd complex; r 1336 21 rvs complex; r 1336 22 fwd complex; r 1336 22 rvs complex; r 1336 23 fwd complex; r 1336 23 rvs complex; r 1336 24 fwd complex; r 1336 24 rvs complex; r 1336 25 fwd complex; r 1336 25 rvs complex; r 1336 2 fwd complex; r 1336 2 rvs complex; r 1336 3 fwd complex; r 1336 3 rvs complex; r 1336 4 fwd complex; r 1336 4 rvs complex; r 1336 5 fwd complex; r 1336 5 rvs complex; r 1336 6 fwd complex; r 1336 6 rvs complex; r 1336 7 fwd complex; r 1336 7 rvs complex; r 1336 8 fwd complex; r 1336 8 rvs complex; r 1336 9 fwd complex; r 1336 9 rvs complex; r 1337 10 fwd complex; r 1337 10 rvs complex; r 1337 11 fwd complex; r 1337 11 rvs complex; r 1337 12 fwd complex; r 1337 12 rvs complex; r 1337 13 fwd complex; r 1337 13 rvs complex; r 1337 14 fwd complex; r 1337 14 rvs complex; r 1337 15 fwd complex; r 1337 15 rvs complex.

Boundary reactions, cytoplasm, leaves the system: r 1337 16 fwd complex; r 1337 16 rvs complex; r 1337 17 fwd complex; r 1337 17 rvs complex; r 1337 18 fwd complex; r 1337 18 rvs complex; r 1337 19 fwd complex; r 1337 19 rvs complex; r 1337 1 fwd complex; r 1337 1 rvs complex; r 1337 20 fwd complex; r 1337 20 rvs complex; r 1337 21 fwd complex; r 1337 21 rvs complex; r 1337 22 fwd complex; r 1337 22 rvs complex; r 1337 23 fwd complex; r 1337 23 rvs complex; r 1337 24 fwd complex; r 1337 24 rvs complex; r 1337 25 fwd complex; r 1337 25 rvs complex; r 1337 2 fwd complex; r 1337 2 rvs complex; r 1337 3 fwd complex; r 1337 3 rvs complex; r 1337 4 fwd complex; r 1337 4 rvs complex; r 1337 5 fwd complex; r 1337 5 rvs complex; r 1337 6 fwd complex; r 1337 6 rvs complex; r 1337 7 fwd complex; r 1337 7 rvs complex; r 1337 8 fwd complex; r 1337 8 rvs complex; r 1337 9 fwd complex; r 1337 9 rvs complex; r 1338 10 fwd complex; r 1338 10 rvs complex; r 1338 11 fwd complex; r 1338 11 rvs complex; r 1338 12 fwd complex; r 1338 12 rvs complex; r 1338 13 fwd complex; r 1338 13 rvs complex; r 1338 14 fwd complex; r 1338 14 rvs complex; r 1338 15 fwd complex; r 1338 15 rvs complex; r 1338 16 fwd complex; r 1338 16 rvs complex; r 1338 17 fwd complex; r 1338 17 rvs complex; r 1338 18 fwd complex; r 1338 18 rvs complex; r 1338 19 fwd complex; r 1338 19 rvs complex; r 1338 1 fwd complex; r 1338 1 rvs complex; r 1338 20 fwd complex; r 1338 20 rvs complex; r 1338 21 fwd complex; r 1338 21 rvs complex; r 1338 22 fwd complex; r 1338 22 rvs complex; r 1338 23 fwd complex; r 1338 23 rvs complex; r 1338 24 fwd complex; r 1338 24 rvs complex; r 1338 25 fwd complex; r 1338 25 rvs complex; r 1338 2 fwd complex; r 1338 2 rvs complex; r 1338 3 fwd complex; r 1338 3 rvs complex; r 1338 4 fwd complex; r 1338 4 rvs complex; r 1338 5 fwd complex; r 1338 5 rvs complex; r 1338 6 fwd complex; r 1338 6 rvs complex; r 1338 7 fwd complex; r 1338 7 rvs complex; r 1338 8 fwd complex; r 1338 8 rvs complex; r 1338 9 fwd complex; r 1338 9 rvs complex; r 1339 10 fwd complex; r 1339 10 rvs complex; r 1339 11 fwd complex; r 1339 11 rvs complex; r 1339 12 fwd complex; r 1339 12 rvs complex; r 1339 13 fwd complex; r 1339 13 rvs complex; r 1339 14 fwd complex; r 1339 14 rvs complex; r 1339 15 fwd complex; r 1339 15 rvs complex; r 1339 16 fwd complex; r 1339 16 rvs complex; r 1339 17 fwd complex; r 1339 17 rvs complex; r 1339 18 fwd complex; r 1339 18 rvs complex; r 1339 19 fwd complex; r 1339 19 rvs complex; r 1339 1 fwd complex; r 1339 1 rvs complex; r 1339 20 fwd complex; r 1339 20 rvs complex; r 1339 21 fwd complex; r 1339 21 rvs complex; r 1339 22 fwd complex; r 1339 22 rvs complex; r 1339 23 fwd complex; r 1339 23 rvs complex; r 1339 24 fwd complex; r 1339 24 rvs complex; r 1339 25 fwd complex; r 1339 25 rvs complex; r 1339 2 fwd complex; r 1339 2 rvs complex; r 1339 3 fwd complex; r 1339 3 rvs complex; r 1339 4 fwd complex; r 1339 4 rvs complex; r 1339 5 fwd complex; r 1339 5 rvs complex; r 1339 6 fwd complex; r 1339 6 rvs complex; r 1339 7 fwd complex; r 1339 7 rvs complex; r 1339 8 fwd complex; r 1339 8 rvs complex; r 1339 9 fwd complex; r 1339 9 rvs complex; r 1340 1 complex; r 1340 10 complex; r 1340 11 complex; r 1340 12 complex; r 1340 13 complex; r 1340 14 complex; r 1340 15 complex; r 1340 16 complex; r 1340 2 complex; r 1340 3 complex; r 1340 4 complex; r 1340 5 complex.

Boundary reactions, cytoplasm, leaves the system: r 1340 6 complex; r 1340 7 complex; r 1340 8 complex; r 1340 9 complex; r 1341 1 fwd complex; r 1341 1 rvs complex; r 1341 2 fwd complex; r 1341 2 rvs complex; r 1342 1 complex; r 1342 10 complex; r 1342 11 complex; r 1342 12 complex; r 1342 13 complex; r 1342 14 complex; r 1342 15 complex; r 1342 16 complex; r 1342 17 complex; r 1342 18 complex; r 1342 19 complex; r 1342 2 complex; r 1342 20 complex; r 1342 21 complex; r 1342 22 complex; r 1342 23 complex; r 1342 24 complex; r 1342 25 complex; r 1342 26 complex; r 1342 27 complex; r 1342 28 complex; r 1342 29 complex; r 1342 3 complex; r 1342 4 complex; r 1342 5 complex; r 1342 6 complex; r 1342 7 complex; r 1342 8 complex; r 1342 9 complex; r 1343 10 fwd complex; r 1343 10 rvs complex; r 1343 11 fwd complex; r 1343 11 rvs complex; r 1343 12 fwd complex; r 1343 12 rvs complex; r 1343 13 fwd complex; r 1343 13 rvs complex; r 1343 14 fwd complex; r 1343 14 rvs complex; r 1343 15 fwd complex; r 1343 15 rvs complex; r 1343 16 fwd complex; r 1343 16 rvs complex; r 1343 17 fwd complex; r 1343 17 rvs complex; r 1343 18 fwd complex; r 1343 18 rvs complex; r 1343 19 fwd complex; r 1343 19 rvs complex; r 1343 1 fwd complex; r 1343 1 rvs complex; r 1343 20 fwd complex; r 1343 20 rvs complex; r 1343 21 fwd complex; r 1343 21 rvs complex; r 1343 22 fwd complex; r 1343 22 rvs complex; r 1343 23 fwd complex; r 1343 23 rvs complex; r 1343 24 fwd complex; r 1343 24 rvs complex; r 1343 25 fwd complex; r 1343 25 rvs complex; r 1343 2 fwd complex; r 1343 2 rvs complex; r 1343 3 fwd complex; r 1343 3 rvs complex; r 1343 4 fwd complex; r 1343 4 rvs complex; r 1343 5 fwd complex; r 1343 5 rvs complex; r 1343 6 fwd complex; r 1343 6 rvs complex; r 1343 7 fwd complex; r 1343 7 rvs complex; r 1343 8 fwd complex; r 1343 8 rvs complex; r 1343 9 fwd complex; r 1343 9 rvs complex; r 1344 10 fwd complex; r 1344 10 rvs complex; r 1344 11 fwd complex; r 1344 11 rvs complex; r 1344 12 fwd complex; r 1344 12 rvs complex; r 1344 13 fwd complex; r 1344 13 rvs complex; r 1344 14 fwd complex; r 1344 14 rvs complex; r 1344 15 fwd complex; r 1344 15 rvs complex; r 1344 16 fwd complex; r 1344 16 rvs complex; r 1344 17 fwd complex; r 1344 17 rvs complex; r 1344 18 fwd complex; r 1344 18 rvs complex; r 1344 19 fwd complex; r 1344 19 rvs complex; r 1344 1 fwd complex; r 1344 1 rvs complex; r 1344 20 fwd complex; r 1344 20 rvs complex; r 1344 21 fwd complex; r 1344 21 rvs complex; r 1344 22 fwd complex; r 1344 22 rvs complex; r 1344 23 fwd complex; r 1344 23 rvs complex; r 1344 24 fwd complex; r 1344 24 rvs complex; r 1344 25 fwd complex; r 1344 25 rvs complex; r 1344 2 fwd complex; r 1344 2 rvs complex; r 1344 3 fwd complex; r 1344 3 rvs complex; r 1344 4 fwd complex; r 1344 4 rvs complex; r 1344 5 fwd complex; r 1344 5 rvs complex; r 1344 6 fwd complex; r 1344 6 rvs complex; r 1344 7 fwd complex; r 1344 7 rvs complex; r 1344 8 fwd complex; r 1344 8 rvs complex; r 1344 9 fwd complex; r 1344 9 rvs complex; r 1345 1 complex; r 1345 10 complex; r 1345 11 complex; r 1345 12 complex; r 1345 13 complex; r 1345 14 complex; r 1345 15 complex; r 1345 16 complex; r 1345 17 complex; r 1345 18 complex; r 1345 19 complex; r 1345 2 complex; r 1345 20 complex.

Boundary reactions, cytoplasm, leaves the system: r 1345 21 complex; r 1345 22 complex; r 1345 23 complex; r 1345 3 complex; r 1345 4 complex; r 1345 5 complex; r 1345 6 complex; r 1345 7 complex; r 1345 8 complex; r 1345 9 complex; r 1346 1 fwd complex; r 1346 1 rvs complex; r 1346 2 fwd complex; r 1346 2 rvs complex; r 1346 3 fwd complex; r 1346 3 rvs complex; r 1346 4 fwd complex; r 1346 4 rvs complex; r 1346 5 fwd complex; r 1346 5 rvs complex; r 1346 6 fwd complex; r 1346 6 rvs complex; r 1346 7 fwd complex; r 1346 7 rvs complex; r 1347 1 fwd complex; r 1347 1 rvs complex; r 1347 2 fwd complex; r 1347 2 rvs complex; r 1348 1 complex; r 1348 2 complex; r 1349 complex; r 1350 10 fwd complex; r 1350 10 rvs complex; r 1350 11 fwd complex; r 1350 11 rvs complex; r 1350 12 fwd complex; r 1350 12 rvs complex; r 1350 13 fwd complex; r 1350 13 rvs complex; r 1350 14 fwd complex; r 1350 14 rvs complex; r 1350 15 fwd complex; r 1350 15 rvs complex; r 1350 16 fwd complex; r 1350 16 rvs complex; r 1350 17 fwd complex; r 1350 17 rvs complex; r 1350 18 fwd complex; r 1350 18 rvs complex; r 1350 19 fwd complex; r 1350 19 rvs complex; r 1350 1 fwd complex; r 1350 1 rvs complex; r 1350 20 fwd complex; r 1350 20 rvs complex; r 1350 21 fwd complex; r 1350 21 rvs complex; r 1350 22 fwd complex; r 1350 22 rvs complex; r 1350 23 fwd complex; r 1350 23 rvs complex; r 1350 24 fwd complex; r 1350 24 rvs complex; r 1350 25 fwd complex; r 1350 25 rvs complex; r 1350 2 fwd complex; r 1350 2 rvs complex; r 1350 3 fwd complex; r 1350 3 rvs complex; r 1350 4 fwd complex; r 1350 4 rvs complex; r 1350 5 fwd complex; r 1350 5 rvs complex; r 1350 6 fwd complex; r 1350 6 rvs complex; r 1350 7 fwd complex; r 1350 7 rvs complex; r 1350 8 fwd complex; r 1350 8 rvs complex; r 1350 9 fwd complex; r 1350 9 rvs complex; r 1351 1 complex; r 1351 2 complex; r 1351 3 complex; r 1351 4 complex; r 1351 5 complex; r 1351 6 complex; r 1352 1 fwd complex; r 1352 1 rvs complex; r 1352 2 fwd complex; r 1352 2 rvs complex; r 1353 1 complex; r 1353 2 complex; r 1353 3 complex; r 1353 4 complex; r 1354 1 complex; r 1354 10 complex; r 1354 11 complex; r 1354 12 complex; r 1354 13 complex; r 1354 14 complex; r 1354 15 complex; r 1354 16 complex; r 1354 17 complex; r 1354 18 complex; r 1354 19 complex; r 1354 2 complex; r 1354 20 complex; r 1354 21 complex; r 1354 22 complex; r 1354 23 complex; r 1354 24 complex; r 1354 25 complex; r 1354 26 complex; r 1354 27 complex; r 1354 28 complex; r 1354 29 complex; r 1354 3 complex; r 1354 30 complex; r 1354 31 complex; r 1354 4 complex; r 1354 5 complex; r 1354 6 complex; r 1354 7 complex; r 1354 8 complex; r 1354 9 complex; r 1355 10 fwd complex; r 1355 10 rvs complex; r 1355 11 fwd complex; r 1355 11 rvs complex; r 1355 12 fwd complex; r 1355 12 rvs complex; r 1355 13 fwd complex; r 1355 13 rvs complex; r 1355 14 fwd complex; r 1355 14 rvs complex; r 1355 15 fwd complex; r 1355 15 rvs complex; r 1355 16 fwd complex; r 1355 16 rvs complex; r 1355 17 fwd complex; r 1355 17 rvs complex; r 1355 18 fwd complex; r 1355 18 rvs complex; r 1355 19 fwd complex; r 1355 19 rvs complex; r 1355 1 fwd complex; r 1355 1 rvs complex; r 1355 20 fwd complex; r 1355 20 rvs complex.

Boundary reactions, cytoplasm, leaves the system: r 1355 21 fwd complex; r 1355 21 rvs complex; r 1355 22 fwd complex; r 1355 22 rvs complex; r 1355 23 fwd complex; r 1355 23 rvs complex; r 1355 24 fwd complex; r 1355 24 rvs complex; r 1355 25 fwd complex; r 1355 25 rvs complex; r 1355 2 fwd complex; r 1355 2 rvs complex; r 1355 3 fwd complex; r 1355 3 rvs complex; r 1355 4 fwd complex; r 1355 4 rvs complex; r 1355 5 fwd complex; r 1355 5 rvs complex; r 1355 6 fwd complex; r 1355 6 rvs complex; r 1355 7 fwd complex; r 1355 7 rvs complex; r 1355 8 fwd complex; r 1355 8 rvs complex; r 1355 9 fwd complex; r 1355 9 rvs complex; r 1356 1 complex; r 1356 10 complex; r 1356 11 complex; r 1356 12 complex; r 1356 13 complex; r 1356 14 complex; r 1356 15 complex; r 1356 16 complex; r 1356 17 complex; r 1356 18 complex; r 1356 19 complex; r 1356 2 complex; r 1356 20 complex; r 1356 21 complex; r 1356 22 complex; r 1356 23 complex; r 1356 24 complex; r 1356 25 complex; r 1356 26 complex; r 1356 27 complex; r 1356 28 complex; r 1356 3 complex; r 1356 4 complex; r 1356 5 complex; r 1356 6 complex; r 1356 7 complex; r 1356 8 complex; r 1356 9 complex; r 1357 1 complex; r 1357 10 complex; r 1357 11 complex; r 1357 12 complex; r 1357 13 complex; r 1357 14 complex; r 1357 15 complex; r 1357 16 complex; r 1357 17 complex; r 1357 18 complex; r 1357 19 complex; r 1357 2 complex; r 1357 20 complex; r 1357 21 complex; r 1357 22 complex; r 1357 23 complex; r 1357 24 complex; r 1357 25 complex; r 1357 26 complex; r 1357 27 complex; r 1357 28 complex; r 1357 29 complex; r 1357 3 complex; r 1357 30 complex; r 1357 31 complex; r 1357 32 complex; r 1357 4 complex; r 1357 5 complex; r 1357 6 complex; r 1357 7 complex; r 1357 8 complex; r 1357 9 complex; r 1358 1 complex; r 1358 2 complex; r 1358 3 complex; r 1359 1 complex; r 1359 10 complex; r 1359 11 complex; r 1359 12 complex; r 1359 13 complex; r 1359 14 complex; r 1359 15 complex; r 1359 2 complex; r 1359 3 complex; r 1359 4 complex; r 1359 5 complex; r 1359 6 complex; r 1359 7 complex; r 1359 8 complex; r 1359 9 complex; r 1360 10 fwd complex; r 1360 10 rvs complex; r 1360 11 fwd complex; r 1360 11 rvs complex; r 1360 12 fwd complex; r 1360 12 rvs complex; r 1360 13 fwd complex; r 1360 13 rvs complex; r 1360 1 fwd complex; r 1360 1 rvs complex; r 1360 2 fwd complex; r 1360 2 rvs complex; r 1360 3 fwd complex; r 1360 3 rvs complex; r 1360 4 fwd complex; r 1360 4 rvs complex; r 1360 5 fwd complex; r 1360 5 rvs complex; r 1360 6 fwd complex; r 1360 6 rvs complex; r 1360 7 fwd complex; r 1360 7 rvs complex; r 1360 8 fwd complex; r 1360 8 rvs complex; r 1360 9 fwd complex; r 1360 9 rvs complex; r 1361 1 complex; r 1361 10 complex; r 1361 11 complex; r 1361 12 complex; r 1361 13 complex; r 1361 14 complex; r 1361 15 complex; r 1361 16 complex; r 1361 17 complex; r 1361 18 complex; r 1361 19 complex; r 1361 2 complex; r 1361 20 complex; r 1361 21 complex; r 1361 22 complex; r 1361 23 complex; r 1361 24 complex; r 1361 25 complex; r 1361 26 complex; r 1361 27 complex.

Boundary reactions, cytoplasm, leaves the system: r 1361 28 complex; r 1361 29 complex; r 1361 3 complex; r 1361 30 complex; r 1361 31 complex; r 1361 4 complex; r 1361 5 complex; r 1361 6 complex; r 1361 7 complex; r 1361 8 complex; r 1361 9 complex; r 1362 1 complex; r 1362 10 complex; r 1362 11 complex; r 1362 12 complex; r 1362 13 complex; r 1362 14 complex; r 1362 15 complex; r 1362 16 complex; r 1362 17 complex; r 1362 18 complex; r 1362 2 complex; r 1362 3 complex; r 1362 4 complex; r 1362 5 complex; r 1362 6 complex; r 1362 7 complex; r 1362 8 complex; r 1362 9 complex; r 1363 1 complex; r 1363 10 complex; r 1363 11 complex; r 1363 12 complex; r 1363 13 complex; r 1363 14 complex; r 1363 15 complex; r 1363 16 complex; r 1363 17 complex; r 1363 18 complex; r 1363 19 complex; r 1363 2 complex; r 1363 20 complex; r 1363 21 complex; r 1363 22 complex; r 1363 23 complex; r 1363 24 complex; r 1363 25 complex; r 1363 26 complex; r 1363 27 complex; r 1363 28 complex; r 1363 29 complex; r 1363 3 complex; r 1363 30 complex; r 1363 31 complex; r 1363 32 complex; r 1363 4 complex; r 1363 5 complex; r 1363 6 complex; r 1363 7 complex; r 1363 8 complex; r 1363 9 complex; r 1364 1 complex; r 1364 10 complex; r 1364 11 complex; r 1364 12 complex; r 1364 13 complex; r 1364 14 complex; r 1364 15 complex; r 1364 16 complex; r 1364 17 complex; r 1364 18 complex; r 1364 19 complex; r 1364 2 complex; r 1364 20 complex; r 1364 21 complex; r 1364 22 complex; r 1364 23 complex; r 1364 24 complex; r 1364 25 complex; r 1364 26 complex; r 1364 27 complex; r 1364 28 complex; r 1364 29 complex; r 1364 3 complex; r 1364 30 complex; r 1364 4 complex; r 1364 5 complex; r 1364 6 complex; r 1364 7 complex; r 1364 8 complex; r 1364 9 complex; r 1365 1 complex; r 1365 10 complex; r 1365 11 complex; r 1365 12 complex; r 1365 13 complex; r 1365 14 complex; r 1365 15 complex; r 1365 16 complex; r 1365 17 complex; r 1365 18 complex; r 1365 19 complex; r 1365 2 complex; r 1365 20 complex; r 1365 21 complex; r 1365 22 complex; r 1365 23 complex; r 1365 24 complex; r 1365 25 complex; r 1365 26 complex; r 1365 27 complex; r 1365 28 complex; r 1365 29 complex; r 1365 3 complex; r 1365 30 complex; r 1365 31 complex; r 1365 32 complex; r 1365 33 complex; r 1365 4 complex; r 1365 5 complex; r 1365 6 complex; r 1365 7 complex; r 1365 8 complex; r 1365 9 complex; r 1366 1 complex; r 1366 2 complex; r 1367 1 complex; r 1367 10 complex; r 1367 11 complex; r 1367 12 complex; r 1367 13 complex; r 1367 14 complex; r 1367 15 complex; r 1367 16 complex; r 1367 17 complex; r 1367 18 complex; r 1367 19 complex; r 1367 2 complex; r 1367 20 complex; r 1367 21 complex; r 1367 22 complex; r 1367 23 complex; r 1367 24 complex; r 1367 25 complex; r 1367 26 complex; r 1367 27 complex; r 1367 28 complex; r 1367 29 complex; r 1367 3 complex; r 1367 30 complex.

Boundary reactions, cytoplasm, leaves the system: r 1367 31 complex; r 1367 32 complex; r 1367 4 complex; r 1367 5 complex; r 1367 6 complex; r 1367 7 complex; r 1367 8 complex; r 1367 9 complex; r 1368 1 complex; r 1368 10 complex; r 1368 11 complex; r 1368 12 complex; r 1368 13 complex; r 1368 14 complex; r 1368 15 complex; r 1368 16 complex; r 1368 17 complex; r 1368 18 complex; r 1368 19 complex; r 1368 2 complex; r 1368 20 complex; r 1368 21 complex; r 1368 22 complex; r 1368 23 complex; r 1368 24 complex; r 1368 25 complex; r 1368 26 complex; r 1368 27 complex; r 1368 28 complex; r 1368 29 complex; r 1368 3 complex; r 1368 30 complex; r 1368 4 complex; r 1368 5 complex; r 1368 6 complex; r 1368 7 complex; r 1368 8 complex; r 1368 9 complex; r 1369 1 complex; r 1369 10 complex; r 1369 11 complex; r 1369 12 complex; r 1369 13 complex; r 1369 14 complex; r 1369 15 complex; r 1369 16 complex; r 1369 17 complex; r 1369 18 complex; r 1369 19 complex; r 1369 2 complex; r 1369 20 complex; r 1369 21 complex; r 1369 22 complex; r 1369 23 complex; r 1369 24 complex; r 1369 25 complex; r 1369 26 complex; r 1369 27 complex; r 1369 28 complex; r 1369 29 complex; r 1369 3 complex; r 1369 30 complex; r 1369 31 complex; r 1369 4 complex; r 1369 5 complex; r 1369 6 complex; r 1369 7 complex; r 1369 8 complex; r 1369 9 complex; r 1370 1 complex; r 1370 10 complex; r 1370 11 complex; r 1370 12 complex; r 1370 13 complex; r 1370 14 complex; r 1370 15 complex; r 1370 16 complex; r 1370 2 complex; r 1370 3 complex; r 1370 4 complex; r 1370 5 complex; r 1370 6 complex; r 1370 7 complex; r 1370 8 complex; r 1370 9 complex; r 1371 1 complex; r 1371 10 complex; r 1371 11 complex; r 1371 12 complex; r 1371 13 complex; r 1371 14 complex; r 1371 15 complex; r 1371 16 complex; r 1371 17 complex; r 1371 18 complex; r 1371 19 complex; r 1371 2 complex; r 1371 20 complex; r 1371 21 complex; r 1371 22 complex; r 1371 23 complex; r 1371 24 complex; r 1371 25 complex; r 1371 26 complex; r 1371 27 complex; r 1371 28 complex; r 1371 29 complex; r 1371 3 complex; r 1371 30 complex; r 1371 31 complex; r 1371 4 complex; r 1371 5 complex; r 1371 6 complex; r 1371 7 complex; r 1371 8 complex; r 1371 9 complex; r 1372 1 fwd complex; r 1372 1 rvs complex; r 1372 2 fwd complex; r 1372 2 rvs complex; r 1373 1 complex; r 1373 10 complex; r 1373 11 complex; r 1373 12 complex; r 1373 13 complex; r 1373 14 complex; r 1373 15 complex; r 1373 16 complex; r 1373 17 complex; r 1373 18 complex; r 1373 19 complex; r 1373 2 complex; r 1373 20 complex; r 1373 21 complex; r 1373 22 complex; r 1373 23 complex; r 1373 24 complex; r 1373 25 complex; r 1373 26 complex; r 1373 27 complex; r 1373 28 complex; r 1373 29 complex; r 1373 3 complex; r 1373 30 complex; r 1373 31 complex; r 1373 4 complex; r 1373 5 complex; r 1373 6 complex; r 1373 7 complex; r 1373 8 complex.

Boundary reactions, cytoplasm, leaves the system: r 1373 9 complex; r 1374 1 complex; r 1374 10 complex; r 1374 11 complex; r 1374 12 complex; r 1374 13 complex; r 1374 14 complex; r 1374 15 complex; r 1374 16 complex; r 1374 17 complex; r 1374 18 complex; r 1374 19 complex; r 1374 2 complex; r 1374 20 complex; r 1374 21 complex; r 1374 22 complex; r 1374 23 complex; r 1374 24 complex; r 1374 25 complex; r 1374 26 complex; r 1374 27 complex; r 1374 28 complex; r 1374 29 complex; r 1374 3 complex; r 1374 4 complex; r 1374 5 complex; r 1374 6 complex; r 1374 7 complex; r 1374 8 complex; r 1374 9 complex; r 1375 1 complex; r 1375 10 complex; r 1375 11 complex; r 1375 12 complex; r 1375 13 complex; r 1375 14 complex; r 1375 15 complex; r 1375 16 complex; r 1375 17 complex; r 1375 18 complex; r 1375 19 complex; r 1375 2 complex; r 1375 20 complex; r 1375 21 complex; r 1375 22 complex; r 1375 23 complex; r 1375 24 complex; r 1375 25 complex; r 1375 26 complex; r 1375 27 complex; r 1375 28 complex; r 1375 29 complex; r 1375 3 complex; r 1375 30 complex; r 1375 31 complex; r 1375 4 complex; r 1375 5 complex; r 1375 6 complex; r 1375 7 complex; r 1375 8 complex; r 1375 9 complex; r 1376 1 complex; r 1376 10 complex; r 1376 11 complex; r 1376 12 complex; r 1376 13 complex; r 1376 14 complex; r 1376 15 complex; r 1376 16 complex; r 1376 17 complex; r 1376 18 complex; r 1376 19 complex; r 1376 2 complex; r 1376 20 complex; r 1376 21 complex; r 1376 22 complex; r 1376 23 complex; r 1376 24 complex; r 1376 25 complex; r 1376 26 complex; r 1376 27 complex; r 1376 28 complex; r 1376 29 complex; r 1376 3 complex; r 1376 30 complex; r 1376 4 complex; r 1376 5 complex; r 1376 6 complex; r 1376 7 complex; r 1376 8 complex; r 1376 9 complex; r 1377 1 complex; r 1377 10 complex; r 1377 11 complex; r 1377 12 complex; r 1377 13 complex; r 1377 14 complex; r 1377 15 complex; r 1377 16 complex; r 1377 17 complex; r 1377 18 complex; r 1377 19 complex; r 1377 2 complex; r 1377 20 complex; r 1377 21 complex; r 1377 22 complex; r 1377 23 complex; r 1377 24 complex; r 1377 25 complex; r 1377 26 complex; r 1377 27 complex; r 1377 28 complex; r 1377 29 complex; r 1377 3 complex; r 1377 30 complex; r 1377 31 complex; r 1377 32 complex; r 1377 4 complex; r 1377 5 complex; r 1377 6 complex; r 1377 7 complex; r 1377 8 complex; r 1377 9 complex; r 1378 1 complex; r 1378 10 complex; r 1378 11 complex; r 1378 12 complex; r 1378 13 complex; r 1378 14 complex; r 1378 15 complex; r 1378 16 complex; r 1378 17 complex; r 1378 18 complex; r 1378 19 complex; r 1378 2 complex; r 1378 20 complex; r 1378 21 complex; r 1378 22 complex; r 1378 23 complex; r 1378 24 complex; r 1378 25 complex; r 1378 26 complex; r 1378 27 complex; r 1378 28 complex; r 1378 29 complex; r 1378 3 complex; r 1378 30 complex; r 1378 31 complex; r 1378 32 complex; r 1378 4 complex.